blankName (saracardoso/Metabolic_Models): Transport reactions (part 14 of 21)
Organism: Homo sapiens
4034 reactions and 586 genes.

- 3 H2O [extracellular] + thiamin-PPP [cytosol] => 3 H2O [cytosol] + thiamin-PPP [extracellular]. Thiamine Triphosphate Transport in via Anion Antiport, encoded by SLC19A1. PMID 10542220, 14770311. Closed in the default model.
- (5Z,8Z,11Z,14Z,17Z)-eicosapentaenoyl-CoA [cytosol] => (5Z,8Z,11Z,14Z,17Z)-eicosapentaenoyl-CoA [peroxisome]. Fatty Acid Intracellular Transport, no gene assigned. Closed in the default model.
- 26-hydroxycholesterol [endoplasmic reticulum] => 26-hydroxycholesterol [mitochondria]. 27 Hydroxy Cholesterol Transport, no gene assigned. Closed in the default model.
- 26-hydroxycholesterol [mitochondria] => 26-hydroxycholesterol [cytosol]. Transport of 26-Hydroxycholesterol, Intracellular, no gene assigned. Closed in the default model.
- 26-hydroxycholesterol [cytosol] => 26-hydroxycholesterol [extracellular]. Transport of 26-Hydroxycholesterol, Extracellular Space, within Lipoproteins, no gene assigned. PMID 10998465.
- cholest-5-ene-3beta,7alpha,24(S)-triol [endoplasmic reticulum] => cholest-5-ene-3beta,7alpha,24(S)-triol [cytosol]. 24 Trihydroxy Cholesterol Transport (EC 6.2.1.7), no gene assigned. Closed in the default model.
- cholest-5-ene-3beta,7alpha,24(S)-triol [cytosol] => cholest-5-ene-3beta,7alpha,24(S)-triol [extracellular]. 24 Trihydroxy Cholesterol Transport (EC 6.2.1.7), no gene assigned. Closed in the default model.
- cholest-5-ene-3beta,7alpha,25-triol [endoplasmic reticulum] => cholest-5-ene-3beta,7alpha,25-triol [cytosol]. 25 Trihydroxy Cholesterol Transport (EC 6.2.1.7), no gene assigned. Closed in the default model.
- cholest-5-ene-3beta,7alpha,25-triol [cytosol] => cholest-5-ene-3beta,7alpha,25-triol [extracellular]. 25 Trihydroxy Cholesterol Transport (EC 6.2.1.7), no gene assigned. Closed in the default model.
- cholest-5-ene-3beta,7alpha,27-triol [endoplasmic reticulum] => cholest-5-ene-3beta,7alpha,27-triol [cytosol]. 27 Trihydroxy Cholesterol Transport, no gene assigned. Closed in the default model.
- cholest-5-ene-3beta,7alpha,27-triol [cytosol] => cholest-5-ene-3beta,7alpha,27-triol [extracellular]. 27 Trihydroxy Cholesterol Transport, no gene assigned. Closed in the default model.
- arachidonate [lysosome] => arachidonate [endoplasmic reticulum]. Transport Reaction, no gene assigned. PMID 11023036, 12739169, 12856180, 12883891, 1554704, 18021224, 4553030, 793184, 8725559, 8781017. Closed in the default model.
- palmitate [lysosome] => palmitate [endoplasmic reticulum]. Transport Reaction, no gene assigned. PMID 11023036, 12739169, 12856180, 12883891, 1554704, 18021224, 4553030, 793184, 8725559, 8781017. Closed in the default model.
- stearidonic acid [lysosome] => stearidonic acid [endoplasmic reticulum]. Solute Carrier Family 27 (Fatty Acid Transporter), Member 5 Tcdb:4.C.1.1.5 Tcdb:4.C.1.1.8, encoded by SLC27A5. PMID 11023036, 12739169, 12856180, 12883891, 1554704, 18021224, 4553030, 793184, 8725559, 8781017. Closed in the default model.
- linoleate [lysosome] => linoleate [endoplasmic reticulum]. Vesicular Transport, no gene assigned. PMID 11023036, 12739169, 12856180, 12883891, 1554704, 18021224, 4553030, 793184, 8725559, 8781017. Closed in the default model.
- choloyl-CoA [endoplasmic reticulum] <=> choloyl-CoA [cytosol]. Postulated Transport Reaction, no gene assigned. PMID 10884298, 6469982.
- choloyl-CoA [cytosol] => choloyl-CoA [peroxisome]. MAR01656, no gene assigned. PMID 10884298, 6469982. Closed in the default model.
- choloyl-CoA [cytosol] + H+ [inner mitochondria] => choloyl-CoA [mitochondria] + H+ [mitochondria]. MAR07758, encoded by DBI.
- 25(R)DHCA-CoA [endoplasmic reticulum] + ATP [endoplasmic reticulum] + H2O [endoplasmic reticulum] => 25(R)DHCA-CoA [peroxisome] + ADP [endoplasmic reticulum] + H+ [endoplasmic reticulum] + Pi [endoplasmic reticulum]. Postulated Transport Reaction, no gene assigned. PMID 12543708, 17034878. Closed in the default model.
- ATP [peroxisome] + H2O [peroxisome] + taurocholate [peroxisome] => ADP [peroxisome] + H+ [peroxisome] + Pi [peroxisome] + taurocholate [extracellular]. Vesicular Transport, no gene assigned. PMID 12663868, 14716480, 15209530, 15297262, 1599411, 17416343, 9068608. Closed in the default model.
- ATP [peroxisome] + H2O [peroxisome] + taurochenodeoxycholate [peroxisome] => ADP [peroxisome] + H+ [peroxisome] + Pi [peroxisome] + taurochenodeoxycholate [extracellular]. Vesicular Transport, no gene assigned. PMID 15297262, 17416343. Closed in the default model.
- gamma-linolenate [lysosome] => gamma-linolenate [endoplasmic reticulum]. Vesicular Transport (EC 3.1.1.13), no gene assigned. PMID 11023036, 12739169, 12856180, 12883891, 1554704, 18021224, 4553030, 793184, 8725559, 8781017. Closed in the default model.
- oleate [lysosome] => oleate [endoplasmic reticulum]. Vesicular Transport (EC 3.1.1.13), no gene assigned. PMID 11023036, 12739169, 12856180, 12883891, 1554704, 18021224, 4553030, 793184, 8725559, 8781017. Closed in the default model.
- palmitolate [lysosome] => palmitolate [endoplasmic reticulum]. Vesicular Transport (EC 3.1.1.13), no gene assigned. PMID 11023036, 12739169, 12856180, 12883891, 1554704, 18021224, 4553030, 793184, 8725559, 8781017. Closed in the default model.
- linolenate [lysosome] => linolenate [endoplasmic reticulum]. Vesicular Transport, no gene assigned. PMID 11023036, 12739169, 12856180, 12883891, 1554704, 18021224, 4553030, 793184, 8725559, 8781017. Closed in the default model.
- dihomo-gamma-linolenate [lysosome] => dihomo-gamma-linolenate [endoplasmic reticulum]. Vesicular Transport, no gene assigned. PMID 11023036, 12739169, 12856180, 12883891, 1554704, 18021224, 4553030, 793184, 8725559, 8781017. Closed in the default model.
- formaldehyde [extracellular] <=> formaldehyde [cytosol]. Free Diffusion (EC 4.2.1.1), no gene assigned. PMID 10938543, 11493685, 12713833, 12747791, 14640555, 17259996, 17504134, 17826101, 7011879, 7672338.
- formaldehyde [cytosol] => formaldehyde [mitochondria]. MAR08532, no gene assigned. Closed in the default model.
- formaldehyde [cytosol] => formaldehyde [peroxisome]. MAR03867, no gene assigned. Closed in the default model.
- formaldehyde [cytosol] => formaldehyde [lysosome]. MAR08531, no gene assigned. Closed in the default model.
- Pi [cytosol] => Pi [extracellular]. Facilitated Diffusion (EC 4.2.1.1), no gene assigned. PMID 10938543, 11493685, 12713833, 12747791, 14640555, 17259996, 17504134, 17826101, 7011879, 7672338. Closed in the default model.
- palmitoleoyl-CoA [cytosol] <=> palmitoleoyl-CoA [mitochondria]. Postulated Transport Reaction (EC 2.3.1.86), no gene assigned.
- gamma-linolenoyl-CoA [cytosol] <=> gamma-linolenoyl-CoA [endoplasmic reticulum]. Utilized Transport, no gene assigned. PMID 10049700, 10574970, 11389679, 11557028, 11564694, 12824232, 12930836, 14574404, 16288981, 911815.
- dihomo-gamma-linolenoyl-CoA [cytosol] <=> dihomo-gamma-linolenoyl-CoA [endoplasmic reticulum]. Utilized Transport, no gene assigned. PMID 10049700, 10574970, 11389679, 11557028, 11564694, 12824232, 12930836, 14574404, 16288981, 911815.
- 1.5 Na+ [extracellular] + Pi [extracellular] <=> 1.5 Na+ [cytosol] + Pi [cytosol]. Phosphate Transport In/Out via Na+ Symporter, encoded by SLC20A1 or SLC20A2. PMID 12759754.
- O-acetylcarnitine [peroxisome] => O-acetylcarnitine [cytosol]. Transport of Acetylcarnitine from Peroxisomes to Cytosol, encoded by SLC25A20. PMID 11257506. Closed in the default model.
- O-acetylcarnitine [cytosol] <=> O-acetylcarnitine [mitochondria]. O-Acetylcarnintine Transport into Mitochondria via Diffusion (EC 3.1.3.2), encoded by SLC25A20. PMID 14598172, 977593.
- Na+ [cytosol] + O-acetylcarnitine [cytosol] <=> Na+ [extracellular] + O-acetylcarnitine [extracellular]. Transport of O-Acetylcarnitine, encoded by SLC22A5.
- O-acetylcarnitine [extracellular] => O-acetylcarnitine [cytosol]. Transport of Acetyl Carnitine, no gene assigned. Closed in the default model.
- 4,8-dimethylnonanoylcarnitine [peroxisome] => 4,8-dimethylnonanoylcarnitine [cytosol]. Transport of Dimethylnonanoylcarnitine from Peroxisomes to Cytosol, encoded by SLC25A20. Closed in the default model.
- (4Z,7Z,10Z,13Z,16Z)-docosapentaenoyl-CoA [cytosol] + ATP [cytosol] + H2O [cytosol] => (4Z,7Z,10Z,13Z,16Z)-docosapentaenoyl-CoA [peroxisome] + ADP [cytosol] + H+ [cytosol] + Pi [cytosol]. Transport of Docosapentenoylcoa into Peroxisomes., encoded by ABCD1 and ABCD2. PMID 18854420. Closed in the default model.
- ATP [cytosol] + H2O [cytosol] + 13-Docosenoyl Coenzyme A [cytosol] => ADP [cytosol] + H+ [cytosol] + Pi [cytosol] + 13-Docosenoyl Coenzyme A [peroxisome]. Transport of 13-Docosenoylcoa into Peroxisomes, encoded by ABCD1 and ABCD2. PMID 18854420. Closed in the default model.
- ATP [cytosol] + docosanoyl-CoA [cytosol] + H2O [cytosol] => ADP [cytosol] + docosanoyl-CoA [peroxisome] + H+ [cytosol] + Pi [cytosol]. Transport of Behenoylcoa into Peroxisomes, encoded by ABCD1 and ABCD2. PMID 18854420. Closed in the default model.
- (15Z)-tetracosenoyl-CoA [cytosol] + ATP [cytosol] + H2O [cytosol] => (15Z)-tetracosenoyl-CoA [peroxisome] + ADP [cytosol] + H+ [cytosol] + Pi [cytosol]. Transport of Nervonylcoa into Peroxisomes, encoded by ABCD1 and ABCD2. PMID 18854420. Closed in the default model.
- ATP [cytosol] + H2O [cytosol] + phytanoyl-CoA [cytosol] => ADP [cytosol] + H+ [cytosol] + phytanoyl-CoA [peroxisome] + Pi [cytosol]. Transport of Phytanoylcoa from Cytosol to Peroxisomes., encoded by ABCD3. PMID 11356164. Closed in the default model.
- (6Z,9Z,12Z,15Z)-octadecatetraenoyl-CoA [cytosol] + ATP [cytosol] + H2O [cytosol] => ADP [cytosol] + H+ [cytosol] + Pi [cytosol] + (6Z,9Z,12Z,15Z)-octadecatetraenoyl-CoA [peroxisome]. Transport of Stearidonylcoa into Peroxisomes., encoded by ABCD1. Closed in the default model.
- H+ [extracellular] + D-alanyl-D-alanine [extracellular] => H+ [cytosol] + D-alanyl-D-alanine [cytosol]. Transport of Alanylalanine by the Apical Pept1 Amino Acid Transporters, encoded by SLC15A1. PMID 7858848, 14965252, 14977407, 10330047. Closed in the default model.
- H+ [extracellular] + carnosine [extracellular] => carnosine [cytosol] + H+ [cytosol]. Transport of L-Carnosine by the Apical Pept1 Amino Acid Transporters, encoded by SLC15A1. PMID 7858848, 14965252, 14977407, 10330047. Closed in the default model.
- carnosine [extracellular] <=> carnosine [cytosol]. Transport of Carnosine, no gene assigned.
- Glycyl-Glycine [extracellular] => Glycyl-Glycine [cytosol]. Transport of Glycyl-Glycine by the Apical Pept1 Amino Acid Transporters, encoded by SLC15A1. PMID 7858848, 14965252, 14977407, 10330047. Closed in the default model.
- H2O + Glycyl-Glycine => 2 glycine in the cytosol. Hydrolysis of Glycylycine for Uptake, encoded by CNDP2 or CNDP1. PMID 6993048, 4652039, 4919261, 20178671, 12473676. Closed in the default model.
- H+ [extracellular] + Glycyl-Phenylalanine [extracellular] => H+ [cytosol] + Glycyl-Phenylalanine [cytosol]. Transport of Glycylphenylalanine by the Apical Pept1 Amino Acid Transporters, encoded by SLC15A1. PMID 7858848, 14965252, 14977407, 10330047. Closed in the default model.
- H+ [extracellular] + Glycylsarcosine [extracellular] => H+ [cytosol] + Glycylsarcosine [cytosol]. Transport of Glycylsarcosine by the Apical Pept1 Amino Acid Transporters, encoded by SLC15A1. PMID 7858848, 14965252, 14977407, 10330047.
- H+ [lysosome] + histidine [lysosome] => H+ [cytosol] + histidine [cytosol]. Transport of L-Histidine by Hpt3 Or Hpt4 Peptide Transporters, encoded by SLC15A3 or SLC15A4. PMID 16289537, 12905028, 17681807.
- H+ [extracellular] + Leucyl-Glycine [extracellular] => H+ [cytosol] + Leucyl-Glycine [cytosol]. Transport of Leucylglycine by the Apical Pept1 Amino Acid Transporters, encoded by SLC15A1. PMID 7858848, 14965252, 14977407, 10330047. Closed in the default model.
- H2O + Leucyl-Glycine => glycine + leucine in the cytosol. Hydrolysis of Leucylglycine, no gene assigned. Closed in the default model.
- alpha-tocopherol [cytosol] + ATP [cytosol] + H2O [cytosol] => ADP [cytosol] + alpha-tocopherol [extracellular] + H+ [cytosol] + Pi [cytosol]. Efflux of Alpha-Tocopherol into the Lyphatics in Chylomicrons, encoded by ABCA1. PMID 15213020, 17320165.
- D-3-amino-isobutanoate [cytosol] <=> D-3-amino-isobutanoate [mitochondria]. Transport of 3Aib_D into Mitochondria, no gene assigned.
- SAH [mitochondria] <=> SAH [cytosol]. Diffusion of S-Adenosyl-L-Homocysteine, no gene assigned. PMID 8283303.
- ubiquinone [extracellular] <=> ubiquinone [cytosol]. Transport of Q10, no gene assigned.
- dATP [cytosol] => dATP [mitochondria]. Transport of dATP into Mitochondria, no gene assigned. PMID 16816105, 17403938. Closed in the default model.
- dCTP [cytosol] => dCTP [mitochondria]. Transport of dCTP into Mitochondria, no gene assigned. PMID 16816105, 17403938. Closed in the default model.
- dGTP [cytosol] => dGTP [mitochondria]. Transport of dGTP into Mitochondria, no gene assigned. PMID 16816105, 17403938. Closed in the default model.
- DHAP [mitochondria] => DHAP [cytosol]. Transport of Dihydroxyacetone Phosphate into Cytosol, no gene assigned.
- DHAP [cytosol] <=> DHAP [peroxisome]. MAR04393, no gene assigned. PMID 17045662.
- DHAP [extracellular] <=> DHAP [cytosol]. Transport of Dihydroxyacetone Phosphate, no gene assigned.
- dTTP [cytosol] => dTTP [mitochondria]. Transport of dTTP into Mitochondria, no gene assigned. PMID 16816105, 17403938. Closed in the default model.
- H2O + FMN => Pi + riboflavin in the extracellular. Acid Phosphatase (FMN), Extracellular, encoded by ACP1 or ALPI.
- riboflavin [cytosol] <=> riboflavin [extracellular]. MAR06505, no gene assigned.
- ATP [cytosol] + H2O [cytosol] + riboflavin [extracellular] => ADP [cytosol] + H+ [cytosol] + Pi [cytosol] + riboflavin [cytosol]. MAR08730, encoded by SLC52A3. Closed in the default model.
- ATP [cytosol] + H2O [cytosol] + riboflavin [cytosol] => ADP [cytosol] + H+ [cytosol] + Pi [cytosol] + riboflavin [extracellular]. Secretion of Riboflavin, encoded by SLC52A1 or SLC52A2. PMID 21854757, 20463145. Closed in the default model.
- H+ [cytosol] + K+ [extracellular] => H+ [extracellular] + K+ [cytosol]. K Transport, no gene assigned. Closed in the default model.
- NAD+ [cytosol] => NAD+ [mitochondria]. Transport of NAD into Mitochondria, no gene assigned. Closed in the default model.
- H2O + pantetheine => pantothenate + cysteamine in the extracellular. (R)-Pantetheine Amidohydrolase, no gene assigned.
- O2 + cysteamine => H+ + hypotaurine in the extracellular. Cysteamine:Oxygen Oxidoreductase, Extracellular, no gene assigned. Closed in the default model.
- Na+ [extracellular] + pantothenate [extracellular] => Na+ [cytosol] + pantothenate [cytosol]. MAR04721, encoded by SLC5A6. PMID 10334869, 12603856, 17024033, 9516450.
- pantothenate [cytosol] => pantothenate [extracellular]. Release of Pantothenate, no gene assigned. PMID 21749321. Closed in the default model.
- ATP [cytosol] + H2O [cytosol] + 2 Na+ [extracellular] + pantothenate [extracellular] => ADP [cytosol] + H+ [cytosol] + 2 Na+ [cytosol] + pantothenate [cytosol] + Pi [cytosol]. MAR08930, encoded by SLC5A6. Closed in the default model.
- 2 Na+ [extracellular] + pantothenate [extracellular] => 2 Na+ [cytosol] + pantothenate [cytosol]. MAR09607, encoded by SLC5A6. Closed in the default model.
- ATP [cytosol] + H2O [cytosol] + Na+ [extracellular] + pantothenate [extracellular] => ADP [cytosol] + H+ [cytosol] + Na+ [cytosol] + pantothenate [cytosol] + Pi [cytosol]. Pantothenate Sodium Symporter Ii, encoded by SLC5A6. PMID 10329687, 10334869, 12646417, 15561972, 9516450. Closed in the default model.
- pantothenate [extracellular] => pantothenate [cytosol]. Transport of (R)-Pantothenate, no gene assigned. Closed in the default model.
- PPi [cytosol] => PPi [mitochondria]. Diphopshate Transporter, Mitochondrial, no gene assigned. Closed in the default model.
- ATP + H+ + phosphopantetheine => PPi + dephospho-CoA in the extracellular. Phosphopantetheine Adenylyltransferase, Extracellular, no gene assigned. Closed in the default model.
- ubiquinol [cytosol] <=> ubiquinol [extracellular]. Transport of Ubiquinol into Lymph, no gene assigned. PMID 17482886.
- S-Sulfo-L-Cysteine [cytosol] => S-Sulfo-L-Cysteine [extracellular]. Secretion of Sulfocysteine into Extracellular Space, no gene assigned. PMID 2621485. Closed in the default model.
- ubiquinol [mitochondria] <=> ubiquinol [cytosol]. Transport of Ubiquinol into Cytosol, no gene assigned.
- ubiquinone [cytosol] <=> ubiquinone [mitochondria]. Transport of Ubiquinone into Mitochondria, no gene assigned.
- 4-hydroxyphenylpyruvate [extracellular] <=> 4-hydroxyphenylpyruvate [cytosol]. Transport of 3- (4-Hydroxyphenyl)Pyruvate, no gene assigned.
- 4-hydroxyphenylpyruvate [cytosol] + H+ [cytosol] => 4-hydroxyphenylpyruvate [mitochondria] + H+ [mitochondria]. MAR06781, no gene assigned. Closed in the default model.
- 3-methyl-2-oxobutyrate [extracellular] <=> 3-methyl-2-oxobutyrate [cytosol]. Transport of 3-Methyl-2-Oxobutanoate, no gene assigned.
- 3-methyl-2-oxobutyrate [cytosol] => 3-methyl-2-oxobutyrate [mitochondria]. MAR03746, no gene assigned. Closed in the default model.
- 3-methyl-2-oxobutyrate [cytosol] + H+ [cytosol] => 3-methyl-2-oxobutyrate [mitochondria] + H+ [mitochondria]. 3-Methyl-2-Oxobutanoate Mitochondrial Transport via Proton Symport, no gene assigned. PMID 8428987. Closed in the default model.
- 2-oxo-3-methylvalerate [extracellular] <=> 2-oxo-3-methylvalerate [cytosol]. Transport of 3-Methyl-2-Oxopentanoate, no gene assigned.
- 2-oxo-3-methylvalerate [cytosol] + H+ [cytosol] => 2-oxo-3-methylvalerate [mitochondria] + H+ [mitochondria]. MAR08093, no gene assigned. Closed in the default model.
- 4-methyl-2-oxopentanoate [extracellular] <=> 4-methyl-2-oxopentanoate [cytosol]. Transport of 4-Methyl-2-Oxopentanoate, no gene assigned.
- 4-methyl-2-oxopentanoate [cytosol] + H+ [cytosol] => 4-methyl-2-oxopentanoate [mitochondria] + H+ [mitochondria]. MAR08099, no gene assigned.
- 5-methylthioadenosine [extracellular] <=> 5-methylthioadenosine [cytosol]. Transport of 5-S-Methyl-5-Thioadenosine, no gene assigned.
- 2 Na+ [extracellular] + 5-oxoproline [extracellular] <=> 5-oxoproline [cytosol] + 2 Na+ [cytosol]. Transport of 5-Oxoprolinate, no gene assigned.
- SAH [extracellular] => SAH [cytosol]. Transport of S-Adenosyl-L-Homocysteine, no gene assigned. Closed in the default model.
- AICAR [extracellular] <=> AICAR [cytosol]. Transport of 5-Amino-1- (5-Phospho-D-Ribosyl)Imidazole-4-Carboxamide (EC 1.1.1.44), no gene assigned.
- anthranilate [extracellular] <=> anthranilate [cytosol]. Transport of Anthranilate, no gene assigned.
- N-carbamoyl-L-aspartate [extracellular] => N-carbamoyl-L-aspartate [cytosol]. Transport of N-Carbamoyl-L-Aspartate, no gene assigned. Closed in the default model.
- Na+ [extracellular] + glyceraldehyde [extracellular] <=> glyceraldehyde [cytosol] + Na+ [cytosol]. Transport of Glyceraldehyde, no gene assigned.
- kynurenine [extracellular] => kynurenine [cytosol]. Transport of L-Kynurenine, encoded by SLC43A1 or SLC43A2. Closed in the default model.
- H+ [extracellular] + 3-ureidopropionate [extracellular] => 3-ureidopropionate [cytosol] + H+ [cytosol]. Transport of 3-Ureidopropionate, no gene assigned. Closed in the default model.
- 3-ureidopropionate [extracellular] => 3-ureidopropionate [cytosol]. Transport of 3-Ureidopropionate, no gene assigned. Closed in the default model.
- 3-hydroxyanthranilate [extracellular] <=> 3-hydroxyanthranilate [cytosol]. Transport of 3-Hydroxyanthranilate, no gene assigned.
- 2-phospho-D-glycerate [extracellular] <=> 2-phospho-D-glycerate [cytosol]. Transport of 2-Phospho-D-Glycerate, no gene assigned.
- phosphocholine [extracellular] <=> phosphocholine [cytosol]. Transport of Choline Phosphate, no gene assigned.
- phosphocholine [cytosol] => phosphocholine [lysosome]. MAR08244, no gene assigned. Closed in the default model.
- phosphocholine [cytosol] => phosphocholine [Golgi apparatus]. MAR08243, no gene assigned. Closed in the default model.
- phosphocholine [cytosol] => phosphocholine [nucleus]. Choline Phosphate Intracellular Transport, no gene assigned. Closed in the default model.
- L-cystathionine [extracellular] <=> L-cystathionine [cytosol]. Transport of Cystine, no gene assigned.
- dCMP [extracellular] => dCMP [cytosol]. Transport of dCMP, no gene assigned. Closed in the default model.
- dimethylglycine [extracellular] <=> dimethylglycine [cytosol]. Transport of Dimethylglycine, no gene assigned.
- dimethylglycine [cytosol] => dimethylglycine [mitochondria]. MAR08438, no gene assigned. Closed in the default model.
- fumarate [extracellular] <=> fumarate [cytosol]. Transport of Fumarate, no gene assigned.
- fumarate [cytosol] + Pi [mitochondria] => fumarate [mitochondria] + Pi [cytosol]. MAR03971, encoded by SLC25A10.
- sn-glycerol-3-PC [extracellular] <=> sn-glycerol-3-PC [cytosol]. Transport of Glycerophosphocholine, no gene assigned.
- glucuronate [extracellular] <=> glucuronate [cytosol]. Transport of D-Glucuronate, no gene assigned.
- glucuronate [cytosol] + H+ [cytosol] <=> glucuronate [lysosome] + H+ [lysosome]. MAR08887, encoded by SLC17A5.
- glucuronate [cytosol] => glucuronate [endoplasmic reticulum]. MAR08886, no gene assigned. Closed in the default model.
- xanthine [extracellular] <=> xanthine [cytosol]. Transport of Xanthine, no gene assigned.
- xanthine [cytosol] => xanthine [peroxisome]. MAR04647, no gene assigned. Closed in the default model.
- xanthosine-5-phosphate [extracellular] => xanthosine-5-phosphate [cytosol]. Transport of XMP, no gene assigned. Closed in the default model.
- xanthosine [extracellular] <=> xanthosine [cytosol]. Transport of Xanthosine, no gene assigned.
- 3-phospho-D-glycerate [extracellular] <=> 3-phospho-D-glycerate [cytosol]. Transport of 3-Phospho-D-Glycerate, no gene assigned.
- 3-phospho-D-glycerate [cytosol] => 3-phospho-D-glycerate [mitochondria]. MAR04367, no gene assigned. PMID 4358819. Closed in the default model.
- UDP-glucuronate [extracellular] <=> UDP-glucuronate [cytosol]. Transport of UDP-Glucuronate, no gene assigned.
- UDP-glucuronate [cytosol] + UDP-N-acetylglucosamine [cytosol] => 2 H+ [cytosol] + hyaluronan biosynthesis, precursor 1 [extracellular] + 2 UDP [cytosol]. MAR07568 (EC 2.4.1.212), encoded by HAS3 or HAS1 or HAS2. Closed in the default model.
- hyaluronan biosynthesis, precursor 1 [extracellular] + UDP-glucuronate [cytosol] + UDP-N-acetylglucosamine [cytosol] => 2 H+ [cytosol] + hyaluronate [extracellular] + 2 UDP [cytosol]. MAR07569 (EC 2.4.1.212), encoded by HAS3 or HAS1 or HAS2. Closed in the default model.
- hyaluronate [extracellular] => hyaluronate [lysosome]. MAR07570, no gene assigned.
- IMP [extracellular] <=> IMP [cytosol]. Transport of IMP, no gene assigned.
- sn-glycerol-3-phosphate [extracellular] <=> sn-glycerol-3-phosphate [cytosol]. Transport of Glycerophosphoric Acid, no gene assigned.
- Pi [mitochondria] + sn-glycerol-3-phosphate [cytosol] => Pi [cytosol] + sn-glycerol-3-phosphate [mitochondria]. MAR06389, encoded by SLC37A1. PMID 12811562.
- sn-glycerol-3-phosphate [cytosol] => sn-glycerol-3-phosphate [mitochondria]. MAR08891, no gene assigned. Closed in the default model.
- sn-glycerol-3-phosphate [cytosol] <=> sn-glycerol-3-phosphate [peroxisome]. MAR05414, no gene assigned. PMID 17045662.
- Glycerol 2-Phosphate <=> sn-glycerol-3-phosphate in the cytosol. Formation of Glycerol-3-Phosphate (EC 3.1.1.4), no gene assigned. PMID 182119, 3829393.
- nicotinate ribonucleotide [extracellular] <=> nicotinate ribonucleotide [cytosol]. Transport of Nicotinate D-Ribonucleotide, no gene assigned.
- nicotinate ribonucleotide [cytosol] <=> nicotinate ribonucleotide [nucleus]. MAR04275, no gene assigned.
- orotidine-5-phosphate [extracellular] => orotidine-5-phosphate [cytosol]. Transport of Orotidylic Acid, no gene assigned. Closed in the default model.
- ATP [cytosol] + H2O [cytosol] + heme [cytosol] => ADP [cytosol] + H+ [cytosol] + heme [extracellular] + Pi [cytosol]. Heme Transport by ABCg2, encoded by ABCG2. Closed in the default model.
- argininosuccinate [cytosol] => argininosuccinate [extracellular]. Transport of L-Arginosuccinic Acid, no gene assigned.
- azelaic acid [cytosol] <=> azelaic acid [extracellular]. Transport of Azelaic Acid (C08261, Azelate), Extracellular, no gene assigned.
- 3-Methyl-Thio-Propionate [cytosol] => 3-Methyl-Thio-Propionate [extracellular]. Secretion of 3-Methyl-Thio-Propionate (EC 3.1.1.3), no gene assigned. PMID 3899101, 3085650, 1770796, 3689352. Closed in the default model.
- H+ [cytosol] + Phenyllactate [cytosol] => H+ [extracellular] + Phenyllactate [extracellular]. Transport of Phenyl Lactate (EC 3.1.1.4), no gene assigned. Closed in the default model.
- 21-hydroxypregnenolone [cytosol] + ATP [cytosol] + H2O [cytosol] => ADP [cytosol] + H+ [cytosol] + Pi [cytosol] + 21-hydroxypregnenolone [extracellular]. Transport of 21-Hydroxypregnenolone, Active Transport (EC 3.1.1.4), no gene assigned. Closed in the default model.
- 21-hydroxypregnenolone [cytosol] => 21-hydroxypregnenolone [extracellular]. Transport of 21-Hydroxypregnenolone, Diffusion (EC 3.1.1.4), no gene assigned. Closed in the default model.
- 4-hydroxyphenyllactate [cytosol] + H+ [cytosol] <=> H+ [extracellular] + 4-hydroxyphenyllactate [extracellular]. Transport of 3- (4-Hydroxyphenyl)Lactate (EC 3.1.1.4), no gene assigned.
- 3-(3-Hydroxy-Phenyl)Propionate Hydroxy Derivative Glucuronide [cytosol] <=> 3-(3-Hydroxy-Phenyl)Propionate Hydroxy Derivative Glucuronide [extracellular]. Transport of 3- (3-Hydroxy-Phenyl)Propionate Hydroxy Derivative Glucuronide into Urine (EC 3.1.1.4), no gene assigned. PMID 11375750.
- hydracrylate [cytosol] <=> hydracrylate [extracellular]. Transpot of 3-Hydroxypropionate (EC 3.1.1.4), no gene assigned.
- 3-methoxytyramine [cytosol] => 3-methoxytyramine [extracellular]. Transport of 3-Methoxytyramine, Diffusion (EC 3.1.1.4), no gene assigned. Closed in the default model.
- 3-ureidoisobutyrate [cytosol] => 3-ureidoisobutyrate [extracellular]. Transport of 3-Ureidoisobutyrate, Diffusion (EC 3.1.1.4), no gene assigned. Closed in the default model.
- 4-acetamidobutanoate [extracellular] <=> 4-acetamidobutanoate [cytosol]. Diffusion of 4-Acetamidobutanoate (EC 3.1.1.4), no gene assigned.
- gamma-butyrobetaine [cytosol] + Na+ [cytosol] => Na+ [extracellular] + gamma-butyrobetaine [extracellular]. Transport of 4- (Trimethylammonio)Butanoate, Sodium Symport (EC 3.1.1.4), no gene assigned. Closed in the default model.
- gamma-butyrobetaine [cytosol] + H+ [cytosol] <=> H+ [extracellular] + gamma-butyrobetaine [extracellular]. Transport of 4- (Trimethylammonio)Butanoate, Proton Symport (EC 3.1.1.4), no gene assigned.
- 5,6-Dihydrouracil [cytosol] + Na+ [cytosol] => Na+ [extracellular] + 5,6-Dihydrouracil [extracellular]. Transport of 5, 6-Dihydrouracil, Sodium Symport (EC 3.1.1.4), no gene assigned. Closed in the default model.
- 5,6-Dihydrouracil [cytosol] <=> 5,6-Dihydrouracil [extracellular]. Transport of 5, 6-Dihydrouracil, Diffusion (EC 3.1.1.4), no gene assigned.
- 5(S)-HPETE [cytosol] + ATP [cytosol] + H2O [cytosol] => ADP [cytosol] + H+ [cytosol] + Pi [cytosol] + 5(S)-HPETE [extracellular]. Transport of 5(S)-HPETE, Active Transport (EC 3.1.1.4), no gene assigned. PMID 9831619, 5555776, 23104810. Closed in the default model.
- 5(S)-HPETE [cytosol] <=> 5(S)-HPETE [extracellular]. Transport of 5(S)-HPETE, Diffusion (EC 3.1.1.4), no gene assigned.
- D-Arabitol [extracellular] => D-Arabitol [cytosol]. D-Arabitol Transport via Diffusion (EC 3.1.1.4), no gene assigned. Closed in the default model.
- H+ [extracellular] + D-Arabitol [extracellular] <=> H+ [cytosol] + D-Arabitol [cytosol]. D-Arabitol Transport in via Proton Symporter (EC 3.1.1.4), no gene assigned.
- N-acetyl-L-glutamate [cytosol] => N-acetyl-L-glutamate [extracellular]. Transport of N-Acetyl-L-Glutamate, Diffusion (EC 3.1.1.4), no gene assigned. Closed in the default model.
- Acetyl-Glycine [mitochondria] <=> Acetyl-Glycine [cytosol]. Intra-Cellular Transport of Acetyl-Glycine (EC 3.1.1.4), no gene assigned. PMID 24816252.
- Acetyl-Glycine [cytosol] <=> Acetyl-Glycine [extracellular]. Extracellular Transport of Acetyl-Glycine (EC 3.1.1.4), no gene assigned. PMID 24816252.
- Acetyl-L-Lysine [mitochondria] => Acetyl-L-Lysine [cytosol]. Intracellular Transport of Acetyl-Lysine (EC 3.1.1.4), no gene assigned. Closed in the default model.
- Acetyl-L-Lysine [cytosol] => Acetyl-L-Lysine [extracellular]. Transport of Acetyl-Lysine, Extracellular (EC 3.1.1.4), no gene assigned. Closed in the default model.
- N-acetylornithine [cytosol] <=> N-acetylornithine [extracellular]. Diffusion of N(2)-Acetyl-L-Ornithine (EC 3.1.1.4), no gene assigned.
- Acetyl-Threonine [mitochondria] => Acetyl-Threonine [cytosol]. Intra-Cellular Transport of Acetyl-Threonine (EC 3.1.1.4), no gene assigned. PMID 24816252. Closed in the default model.
- Acetyl-Threonine [cytosol] => Acetyl-Threonine [extracellular]. Extracellular Transport of Acetyl-Threonine (EC 3.1.1.4), no gene assigned. PMID 24816252. Closed in the default model.
- Adipic Acid [cytosol] <=> Adipic Acid [extracellular]. Transport of Adipic Acid, Diffusion (EC 3.1.1.4), no gene assigned. PMID 20086080, 16829065, 19801636, 10446294.
- 2-Hydroxyadipic Acid [cytosol] => 2-Hydroxyadipic Acid [extracellular]. Secretion of 2-Hydroxyadipic Acid (EC 3.1.1.4), no gene assigned. Closed in the default model.
- allantoin [cytosol] <=> allantoin [extracellular]. Transport of Allantoin (EC 3.1.1.4), no gene assigned.
- SAM [cytosol] <=> SAM [extracellular]. Transport of S-Adenosyl-L-Methionine, Paracellular Transport (EC 3.1.1.4), no gene assigned. PMID 15901349.
- 19-Hydroxyandrost-4-Ene-3,17-Dione [cytosol] <=> 19-Hydroxyandrost-4-Ene-3,17-Dione [extracellular]. Secretion of 19-Hydroxyandrost-4-Ene-3, 17-Dione (EC 3.1.2.2), no gene assigned.
- biliverdin [cytosol] + Na+ [cytosol] <=> Na+ [extracellular] + biliverdin [extracellular]. Transport of Biliverdin (EC 3.1.2.2), no gene assigned.
- (S)-2-aminobutanoate [cytosol] <=> (S)-2-aminobutanoate [extracellular]. (S)-2-Aminobutanoate (EC 3.1.2.2), no gene assigned.
- Na+ [cytosol] + N-acetylmethionine [cytosol] => Na+ [extracellular] + N-acetylmethionine [extracellular]. Transport of N-Acetylmethionine, Extracellular (EC 3.1.4.2), encoded by SLC13A3. PMID 15337171, 21554324. Closed in the default model.
- N-acetylmethionine [cytosol] => N-acetylmethionine [mitochondria]. Transport of N-Acetylmethionine, Intracellular (EC 3.5.1.17), no gene assigned. PMID 15337171, 21554324. Closed in the default model.
- lithocholate [endoplasmic reticulum] => lithocholate [cytosol]. Transport of Lithocholate, Intracellular, no gene assigned. Closed in the default model.
- lithocholate [peroxisome] => lithocholate [cytosol]. Transport of Lithocholate, Intracellular, no gene assigned. Closed in the default model.
- 3alpha,12alpha-dihydroxy-5beta-cholanate [cytosol] + ATP [cytosol] + H2O [cytosol] => ADP [cytosol] + H+ [cytosol] + Pi [cytosol] + 3alpha,12alpha-dihydroxy-5beta-cholanate [extracellular]. Transport of Deoxycholate, encoded by ABCB11 or ABCC3 or ABCC11.
- 13(S)-HPODE [cytosol] + ATP [cytosol] + H2O [cytosol] => ADP [cytosol] + H+ [cytosol] + Pi [cytosol] + 13(S)-HPODE [extracellular]. Transport of 13(S)-HPODE, Active, no gene assigned. PMID 9831619, 5555776, 23104810. Closed in the default model.
- 13(S)-HPODE [cytosol] <=> 13(S)-HPODE [extracellular]. Transport of 13(S)-HPODE, Diffusion, no gene assigned.
- 5(S)-HETE [cytosol] + ATP [cytosol] + H2O [cytosol] => ADP [cytosol] + H+ [cytosol] + Pi [cytosol] + 5(S)-HETE [extracellular]. Transport of 5(S)-HETE, Active Transport, no gene assigned. PMID 9831619, 5555776, 23104810. Closed in the default model.
- 5(S)-HETE [cytosol] <=> 5(S)-HETE [extracellular]. Transport of 5(S)-HETE, Diffusion, no gene assigned.
- ATP [cytosol] + H2O [cytosol] + taurodeoxycholate [cytosol] => ADP [cytosol] + H+ [cytosol] + Pi [cytosol] + taurodeoxycholate [extracellular]. Transport of Taurodeoxycholate, encoded by ABCB11 or ABCC3 or ABCC11.
- prostaglandin A2 [mitochondria] => prostaglandin A2 [cytosol]. Transport of Prostaglandin A2, Intracellular, no gene assigned. Closed in the default model.
- H+ [cytosol] + lipoxin A4 [cytosol] <=> H+ [extracellular] + lipoxin A4 [extracellular]. Transport of Lipoxin A4, Proton Symport, no gene assigned. PMID 7810593.
- H+ [cytosol] + lipoxin B4 [cytosol] => H+ [extracellular] + lipoxin B4 [extracellular]. Transport of Lipoxin B4, Proton Symport, no gene assigned. PMID 7810593. Closed in the default model.
- anandamide [cytosol] <=> anandamide [extracellular]. Transport of Anandamide, Diffusion, no gene assigned. PMID 15979096, 15930521.
- 5,6-EET [cytosol] + ATP [cytosol] + H2O [cytosol] => ADP [cytosol] + H+ [cytosol] + Pi [cytosol] + 5,6-EET [extracellular]. Transport of 5, 6-EET, Active Transport, no gene assigned. PMID 9831619, 5555776, 23104810. Closed in the default model.
- 5,6-EET [cytosol] <=> 5,6-EET [extracellular]. Transport of 5, 6-EET, Diffusion, no gene assigned.
- 8,9-EET [cytosol] <=> 8,9-EET [extracellular]. Transport of 8, 9-EET, Diffusion, no gene assigned.
- 8,9-EET [cytosol] + ATP [cytosol] + H2O [cytosol] => ADP [cytosol] + H+ [cytosol] + Pi [cytosol] + 8,9-EET [extracellular]. Transport of 8, 9-EET, Active Transport, no gene assigned. PMID 9831619, 5555776, 23104810. Closed in the default model.
- 9(10)-EpOME [cytosol] + ATP [cytosol] + H2O [cytosol] => ADP [cytosol] + H+ [cytosol] + Pi [cytosol] + 9(10)-EpOME [extracellular]. Transport of 9 (10)-Epome, Active Transport, no gene assigned. PMID 9831619, 5555776, 23104810. Closed in the default model.
- 9(10)-EpOME [cytosol] <=> 9(10)-EpOME [extracellular]. Transport of 9 (10)-Epome, Diffusion, no gene assigned.
- 12(13)-EpOME [cytosol] + ATP [cytosol] + H2O [cytosol] => ADP [cytosol] + H+ [cytosol] + Pi [cytosol] + 12(13)-EpOME [extracellular]. Transport of 12 (13)-Epome, FATP, no gene assigned. PMID 9831619, 5555776, 23104810. Closed in the default model.
- 12(13)-EpOME [cytosol] <=> 12(13)-EpOME [extracellular]. Transport of 12 (13)-Epome, Diffusion, no gene assigned.
- 6-oxo-prostaglandin F1alpha [endoplasmic reticulum] <=> 6-oxo-prostaglandin F1alpha [cytosol]. Transport of 6-Oxo-Prostaglandin F1Alpha, Intracellular, no gene assigned.
- ATP [cytosol] + H2O [cytosol] + 5beta-cholestane-3alpha,7alpha,12alpha,24s,25-pentol [cytosol] => ADP [cytosol] + H+ [cytosol] + Pi [cytosol] + 5beta-cholestane-3alpha,7alpha,12alpha,24s,25-pentol [extracellular]. Transport of 5Beta-Cholestane-3Alpha, 7Alpha, 12Alpha, 24S, 25-Pentol, Active Transport, encoded by ABCB11 or ABCC3 or ABCC11. Closed in the default model.
- ATP [cytosol] + H2O [cytosol] + 8-Dehydrocholesterol [cytosol] => ADP [cytosol] + H+ [cytosol] + Pi [cytosol] + 8-Dehydrocholesterol [extracellular]. Active Transport of 8-Dehydrocholesterol, no gene assigned. Closed in the default model.
- 8-Dehydrocholesterol [cytosol] => 8-Dehydrocholesterol [extracellular]. Transport of 8-Dehydrocholesterol, Diffusion, no gene assigned. Closed in the default model.
- N-acetyl-L-alanine [cytosol] => N-acetyl-L-alanine [extracellular]. Transport of Acetyl-Alanine, no gene assigned. Closed in the default model.
- N-acetyl-L-asparagine [cytosol] => N-acetyl-L-asparagine [extracellular]. Transport of N-Acetyl-L-Asparagine, no gene assigned. Closed in the default model.
- beta-hydroxy-beta-methylbutyrate [cytosol] <=> beta-hydroxy-beta-methylbutyrate [extracellular]. Transport for Beta-Hydroxy-Beta-Methylbutyrate, no gene assigned.
- 6-trans-LTB4 [cytosol] + ATP [cytosol] + H2O [cytosol] => ADP [cytosol] + H+ [cytosol] + Pi [cytosol] + 6-trans-LTB4 [extracellular]. Transport of 6-Trans-Leukotriene B4, Active Transport, no gene assigned. PMID 7966417.
- ATP [cytosol] + H2O [cytosol] + Cis,Cis-11,14-Eicosadienoic Acid [cytosol] => ADP [cytosol] + H+ [cytosol] + Pi [cytosol] + Cis,Cis-11,14-Eicosadienoic Acid [extracellular]. Transport of Cis, Cis-11, 14-Eicosadienoyl Coenzyme A, Active Transport, no gene assigned. PMID 24653705, 9831619, 5555776, 23104810. Closed in the default model.
- Cis,Cis-11,14-Eicosadienoic Acid [cytosol] <=> Cis,Cis-11,14-Eicosadienoic Acid [extracellular]. Transport of Cis, Cis-11, 14-Eicosadienoyl Coenzyme A, Diffusion, no gene assigned.